Organism: Bos taurus
Category: Metabolite Pathway / Metabolic
Propagated by homology from SMP0021928

Description:
A triglyceride (TG, triacylglycerol, TAG, or triacylglyceride) is an ester derived from glycerol and three fatty acids. Triglycerides are the main constituents of body fat in humans and other animals, as well as vegetable fat. They are also present in the blood to enable the bidirectional transference of adipose fat and blood glucose from the liver, and are a major component of human skin oils (Wikipedia). De novo biosynthesis of triglycerides is also known as the phosphatidic acid pathway, and it is mainly associated with the liver and adipose tissue. All membrane-localized enzymes are coloured dark green in the image. First, dihydroxyacetone phosphate (or glycerone phosphate) from glycolysis is used by the cytosolic enzyme glycerol-3-phosphate dehydrogenase [NAD(+)] to synthesize sn-glycerol 3-phosphate. Second, the mitochondrial outer membrane enzyme glycerol-3-phosphate acyltransferase esterifies an acyl-group to the sn-1 position of sn-glycerol 3-phosphate to form 1-acyl-sn-glycerol 3-phosphate (lysophosphatidic acid or LPA). The next three steps are localized to the endoplasmic reticulum membrane. The enzyme 1-acyl-sn-glycerol-3-phosphate acyltransferase converts LPA into phosphatidic acid (1,2-diacyl-sn-glycerol 3-phosphate) by esterifying an acyl-group to the sn-2 position of the glycerol backbone. Next, magnesium-dependent phosphatidate phosphatase catalyzes the conversion of phosphatidic acid into diacylglycerol. Last, the enzyme diacylglycerol O-acyltransferase synthesizes triacylglycerol from diacylglycerol and a fatty acyl-CoA.

Reactions:
1. NADH + Dihydroxyacetone phosphate + Hydrogen Ion => NAD + Glycerol 3-phosphate; enzyme: Glycerol-3-phosphate dehydrogenase [NAD(+)], cytoplasmic (GPD1)
2. Glycerol 3-phosphate + cis-Vaccenoyl-CoA => Coenzyme A + LPA(18:1(11Z)/0:0); enzyme: Dihydroxyacetone phosphate acyltransferase (GNPAT)
3. Transport: LPA(18:1(11Z)/0:0) [Mitochondrial Outer Membrane] => LPA(18:1(11Z)/0:0) [Endoplasmic Reticulum Membrane]
4. Linoleoyl-CoA + LPA(18:1(11Z)/0:0) => Coenzyme A + PA(18:1(11Z)/18:2(9Z,12Z)); enzyme: 1-acyl-sn-glycerol-3-phosphate acyltransferase alpha (AGPAT1)
5. Water + PA(18:1(11Z)/18:2(9Z,12Z)) => DG(18:1(11Z)/18:2(9Z,12Z)/0:0) + Phosphate; enzyme: Lipin 1 (LPIN1)
6. DG(18:1(11Z)/18:2(9Z,12Z)/0:0) + gamma-Linolenoyl-CoA => Coenzyme A + TG(18:1(11Z)/18:2(9Z,12Z)/18:3(6Z,9Z,12Z)); enzyme: Diacylglycerol O-acyltransferase 1 (DGAT1)

Linked pathways:
Glycolysis via Dihydroxyacetone phosphate

Proteins:
Glycerol-3-phosphate dehydrogenase [NAD(+)], cytoplasmic (GPD1, Q5EA88); Dihydroxyacetone phosphate acyltransferase (GNPAT, A4IF87); Lipin 1 (LPIN1, E1BPE8); Diacylglycerol O-acyltransferase 1 (DGAT1, Q8MK44); 1-acyl-sn-glycerol-3-phosphate acyltransferase alpha (AGPAT1, Q95JH2)

Metabolites:
Coenzyme A; DG(18:1(11Z)/18:2(9Z,12Z)/0:0); Dihydroxyacetone phosphate; Glycerol 3-phosphate; Hydrogen Ion; LPA(18:1(11Z)/0:0); Linoleoyl-CoA; NAD; NADH; PA(18:1(11Z)/18:2(9Z,12Z)); Phosphate; TG(18:1(11Z)/18:2(9Z,12Z)/18:3(6Z,9Z,12Z)); Water; cis-Vaccenoyl-CoA; gamma-Linolenoyl-CoA

References:
PMID 8944226, PMID 16305752, PMID 11860120, PMID 19393038, PMID 11827942, PMID 12077321

Pathway: De Novo Triacylglycerol Biosynthesis TG(18:1(11Z)/18:2(9Z,12Z)/18:3(6Z,9Z,12Z)) (SMP0074895, PW075911)